Folate biosynthesis - Chelativorans sp. BNC1
KEGG pathway mes00790
Organism: Chelativorans sp. BNC1 (Prokaryotes > Bacteria > Alphaproteobacteria > Chelativorans)
Genes are placed on KEGG's reference pathway by orthology. The organism may not use every step.
Class: Metabolism > Metabolism of cofactors and vitamins

[PreQ1 biosynthesis, GTP => 7-Aminomethyl-7-deazaguanine (module M00988, complete in this genome)]
1. GTP => Formamidopyrimidine nucleoside triphosphate. GTP + H2O <=> Formamidopyrimidine nucleoside triphosphate (R00428, EC 3.5.4.16). Catalysed by GTP cyclohydrolase IA: Meso_1004.
2. Formamidopyrimidine nucleoside triphosphate => 2,5-Diaminopyrimidine nucleoside triphosphate. Formamidopyrimidine nucleoside triphosphate + H2O <=> 2,5-Diaminopyrimidine nucleoside triphosphate + Formate (R05046, EC 3.5.4.16). Catalysed by GTP cyclohydrolase IA: Meso_1004.
3. 2,5-Diaminopyrimidine nucleoside triphosphate <=> 2,5-Diamino-6-(5'-triphosphoryl-3',4'-trihydroxy-2'-oxopentyl)-amino-4-oxopyrimidine (R05048, EC 3.5.4.16). Catalysed by GTP cyclohydrolase IA: Meso_1004.
4. 2,5-Diamino-6-(5'-triphosphoryl-3',4'-trihydroxy-2'-oxopentyl)-amino-4-oxopyrimidine => 7,8-Dihydroneopterin 3'-triphosphate. 7,8-Dihydroneopterin 3'-triphosphate + H2O <=> 2,5-Diamino-6-(5'-triphosphoryl-3',4'-trihydroxy-2'-oxopentyl)-amino-4-oxopyrimidine (R04639, EC 3.5.4.16). Catalysed by GTP cyclohydrolase IA: Meso_1004.
5. 7,8-Dihydroneopterin 3'-triphosphate => 6-Carboxy-5,6,7,8-tetrahydropterin. 7,8-Dihydroneopterin 3'-triphosphate + H2O <=> 6-Carboxy-5,6,7,8-tetrahydropterin + Acetaldehyde + Triphosphate (R09959, EC 4.1.2.50). Catalysed by 6-pyruvoyltetrahydropterin/6-carboxytetrahydropterin synthase: Meso_4052.
6. 6-Carboxy-5,6,7,8-tetrahydropterin => 7-Carboxy-7-carbaguanine. 6-Carboxy-5,6,7,8-tetrahydropterin <=> 7-Carboxy-7-carbaguanine + Ammonia (R10002, EC 4.3.99.3). Catalysed by 7-carboxy-7-deazaguanine synthase: Meso_4051.
7. 7-Carboxy-7-carbaguanine => 7-Cyano-7-carbaguanine. 2 ATP + Ammonia + 7-Carboxy-7-carbaguanine <=> 2 AMP + 2 Diphosphate + 7-Cyano-7-carbaguanine (R09978, EC 6.3.4.20). Catalysed by 7-cyano-7-deazaguanine synthase: Meso_4053.
8. 7-Cyano-7-carbaguanine => 7-Aminomethyl-7-carbaguanine. 7-Aminomethyl-7-carbaguanine + 2 NADP+ <=> 7-Cyano-7-carbaguanine + 2 NADPH + 2 H+ (R07605, EC 1.7.1.13). Catalysed by 7-cyano-7-deazaguanine reductase: Meso_0442.

[Molybdenum cofactor biosynthesis, GTP => molybdenum cofactor (module M00880, complete in this genome)]
1. GTP => (8S)-3',8-Cyclo-7,8-dihydroguanosine 5'-triphosphate. GTP + S-Adenosyl-L-methionine + Reduced acceptor <=> (8S)-3',8-Cyclo-7,8-dihydroguanosine 5'-triphosphate + 5'-Deoxyadenosine + L-Methionine + Acceptor (R09394, EC 4.1.99.22). Catalysed by GTP 3',8-cyclase: Meso_1558.
2. (8S)-3',8-Cyclo-7,8-dihydroguanosine 5'-triphosphate => Precursor Z. (8S)-3',8-Cyclo-7,8-dihydroguanosine 5'-triphosphate + H2O <=> Precursor Z + Diphosphate (R11372, EC 4.6.1.17). Catalysed by cyclic pyranopterin monophosphate synthase: Meso_1640.
3. Precursor Z => Molybdopterin. Precursor Z + 2 Thiocarboxy-[sulfur-carrier protein] <=> Molybdopterin + 2 Sulfur-carrier protein (R09395, EC 2.8.1.12). Catalysed by molybdopterin synthase catalytic subunit: Meso_1978.
4. Molybdopterin => Adenylated molybdopterin. ATP + Molybdopterin <=> Diphosphate + Adenylated molybdopterin (R09726, EC 2.7.7.75). Catalysed by molybdopterin adenylyltransferase: Meso_0705.
5. Adenylated molybdopterin => Molybdoenzyme molybdenum cofactor. Adenylated molybdopterin + Molybdate <=> Molybdoenzyme molybdenum cofactor + AMP + H2O (R09735, EC 2.10.1.1). Catalysed by molybdopterin molybdotransferase: Meso_1641, Meso_2430, Meso_2433, Meso_2434.

[Tetrahydrofolate biosynthesis, GTP => THF (module M00126, partly present)]
1. GTP => Formamidopyrimidine nucleoside triphosphate. Reaction R00428 (Meso_1004), as in step 1 of module M00988.
2. Formamidopyrimidine nucleoside triphosphate => 2,5-Diaminopyrimidine nucleoside triphosphate. Reaction R05046 (Meso_1004), as in step 2 of module M00988.
3. 2,5-Diaminopyrimidine nucleoside triphosphate => 2,5-Diamino-6-(5'-triphosphoryl-3',4'-trihydroxy-2'-oxopentyl)-amino-4-oxopyrimidine. Reaction R05048 (Meso_1004), as in step 3 of module M00988.
4. 2,5-Diamino-6-(5'-triphosphoryl-3',4'-trihydroxy-2'-oxopentyl)-amino-4-oxopyrimidine => 7,8-Dihydroneopterin 3'-triphosphate. Reaction R04639 (Meso_1004), as in step 4 of module M00988.
5. 7,8-Dihydroneopterin 3'-triphosphate => Dihydroneopterin phosphate. Reaction R04638. No gene is listed for this step.
6. Dihydroneopterin phosphate => 7,8-Dihydroneopterin. Reaction R04621. No gene is listed for this step.
7. 7,8-Dihydroneopterin => 6-(Hydroxymethyl)-7,8-dihydropterin. 7,8-Dihydroneopterin <=> Glycolaldehyde + 6-(Hydroxymethyl)-7,8-dihydropterin (R03504, EC 4.1.2.25). Catalysed by 7,8-dihydroneopterin aldolase/epimerase/oxygenase: Meso_1413.
8. 6-(Hydroxymethyl)-7,8-dihydropterin => 6-Hydroxymethyl-7,8-dihydropterin diphosphate. ATP + 6-(Hydroxymethyl)-7,8-dihydropterin <=> AMP + 6-Hydroxymethyl-7,8-dihydropterin diphosphate (R03503, EC 2.7.6.3). Catalysed by 2-amino-4-hydroxy-6-hydroxymethyldihydropteridine diphosphokinase: Meso_1414.
9. From the product of step 7: 6-(Hydroxymethyl)-7,8-dihydropterin => Dihydropteroate. 6-(Hydroxymethyl)-7,8-dihydropterin + 4-Aminobenzoate <=> Dihydropteroate + H2O (R03066, EC 2.5.1.15). Catalysed by dihydropteroate synthase: Meso_1412.
10. From the product of step 8: 6-Hydroxymethyl-7,8-dihydropterin diphosphate => Dihydropteroate. 6-Hydroxymethyl-7,8-dihydropterin diphosphate + 4-Aminobenzoate <=> Diphosphate + Dihydropteroate (R03067, EC 2.5.1.15). Catalysed by dihydropteroate synthase: Meso_1412.
11. Dihydropteroate => Dihydrofolate. ATP + Dihydropteroate + L-Glutamate <=> ADP + Orthophosphate + Dihydrofolate (R02237, EC 6.3.2.12, 6.3.2.17). Catalysed by dihydrofolate synthase / folylpolyglutamate synthase: Meso_0662.
12. Dihydrofolate <=> Tetrahydrofolate. Tetrahydrofolate + NAD+ <=> Dihydrofolate + NADH + H+ (R00936, EC 1.5.1.3). Catalysed by dihydrofolate reductase: Meso_1750. Alternatively: Tetrahydrofolate + NADP+ <=> Dihydrofolate + NADPH + H+ (R00939, EC 1.5.1.3). Catalysed by dihydrofolate reductase: Meso_1750.

[Further reactions]
- GTP => 2,5-Diamino-6-(5-phospho-D-ribosylamino)pyrimidin-4(3H)-one. GTP + 4 H2O <=> Formate + 2,5-Diamino-6-(5-phospho-D-ribosylamino)pyrimidin-4(3H)-one + 2 Orthophosphate (R00425, EC 3.5.4.25). Catalysed by 3,4-dihydroxy 2-butanone 4-phosphate synthase / GTP cyclohydrolase II: Meso_0731.
- 7,8-Dihydroneopterin 3'-triphosphate => 6-Pyruvoyltetrahydropterin. 7,8-Dihydroneopterin 3'-triphosphate <=> 6-Pyruvoyltetrahydropterin + Triphosphate (R04286, EC 4.2.3.12). Catalysed by 6-pyruvoyltetrahydropterin/6-carboxytetrahydropterin synthase: Meso_4052.
- 7,8-Dihydroneopterin => 7,8-Dihydroxanthopterin. 7,8-Dihydroneopterin + Oxygen <=> 7,8-Dihydroxanthopterin + Formate + Glycolaldehyde (R11037, EC 1.13.11.81). Catalysed by 7,8-dihydroneopterin aldolase/epimerase/oxygenase: Meso_1413.
- 7,8-Dihydroneopterin <=> 7,8-Dihydromonapterin (R11073, EC 5.1.99.8). Catalysed by 7,8-dihydroneopterin aldolase/epimerase/oxygenase: Meso_1413.
- Dihydrofolate <=> Folate. Dihydrofolate + NAD+ <=> Folate + NADH + H+ (R02235, EC 1.5.1.3). Catalysed by dihydrofolate reductase: Meso_1750.
- Folate => Tetrahydrofolate. Tetrahydrofolate + 2 NAD+ <=> Folate + 2 NADH + 2 H+ (R00937, EC 1.5.1.3). Catalysed by dihydrofolate reductase: Meso_1750.
- Tetrahydrofolate <=> THF-L-glutamate. ATP + Tetrahydrofolate + L-Glutamate <=> ADP + Orthophosphate + THF-L-glutamate (R00942, EC 6.3.2.17). Catalysed by dihydrofolate synthase / folylpolyglutamate synthase: Meso_0662.
- Folate => Tetrahydrofolate. Tetrahydrofolate + 2 NADP+ <=> Folate + 2 NADPH + 2 H+ (R00940, EC 1.5.1.3). Catalysed by dihydrofolate reductase: Meso_1750.
- Dihydrofolate <=> Folate. Dihydrofolate + NADP+ <=> Folate + NADPH + H+ (R02236, EC 1.5.1.3). Catalysed by dihydrofolate reductase: Meso_1750.
- 4a-Hydroxytetrahydrobiopterin => Dihydrobiopterin. 4a-Hydroxytetrahydrobiopterin <=> Dihydrobiopterin + H2O (R04734, EC 4.2.1.96). Catalysed by 4a-hydroxytetrahydrobiopterin dehydratase: Meso_3347.
- 7,8-Dihydrobiopterin => Tetrahydrobiopterin. Tetrahydrobiopterin + NADP+ <=> 7,8-Dihydrobiopterin + NADPH + H+ (R11765, EC 1.5.1.3). Catalysed by dihydrofolate reductase: Meso_1750.
- Molybdoenzyme molybdenum cofactor => Guanylyl molybdenum cofactor. Molybdoenzyme molybdenum cofactor + GTP <=> Guanylyl molybdenum cofactor + Diphosphate (R11581, EC 2.7.7.77). Catalysed by molybdenum cofactor guanylyltransferase: Meso_2432.
- Chorismate => 4-Amino-4-deoxychorismate. Chorismate + L-Glutamine <=> 4-Amino-4-deoxychorismate + L-Glutamate (R01716, EC 2.6.1.85). Catalysed by para-aminobenzoate synthetase component I: Meso_2729.
- 5-Phospho-alpha-D-ribose 1-diphosphate + 4-Hydroxybenzoate => 4-(beta-D-Ribofuranosyl)phenol 5'-phosphate. 5-Phospho-alpha-D-ribose 1-diphosphate + 4-Hydroxybenzoate <=> 4-(beta-D-Ribofuranosyl)phenol 5'-phosphate + CO2 + Diphosphate (R11102, EC 2.4.2.54). Catalysed by beta-ribofuranosylaminobenzene 5'-phosphate synthase: Meso_2350.
- THF-polyglutamate <=> THF-polyglutamate. ATP + THF-polyglutamate(n) + L-Glutamate <=> ADP + Orthophosphate + THF-polyglutamate(n+1) (R04241, EC 6.3.2.17). Catalysed by dihydrofolate synthase / folylpolyglutamate synthase: Meso_0662.

[Other genes on the map]
- Meso_1294: molybdenum cofactor cytidylyltransferase

[Modules complete in this genome]
- Molybdenum cofactor biosynthesis, GTP => molybdenum cofactor (M00880)
- PreQ1 biosynthesis, GTP => 7-Aminomethyl-7-deazaguanine (M00988)
